One subsystem of Halomonas_elongata_Model (EnuhBlaise/Halomonas-elongata-Genome-Scale-Model), a genome-scale metabolic model of Halomonas elongata: 111 reactions and 170 genes.
The model file names no subsystems; reactions are grouped by the subsystem or pathway that their identifiers have in BiGG, VMH, KEGG or MetaCyc, so a group may be only a fragment of its pathway.

reaction | equation | compartment | EC | gene rule | PMID
2  hydroxymethyl phenol transport inout via proton symport | H+ [extracellular space] + 2 Hydroxymethyl phenol [extracellular space] <=> H+ [cytosol] + 2 Hydroxymethyl phenol [cytosol] | several | - | - | -
2 Phosphoglycolate transport inout via proton symport | H+ [extracellular space] + 2-Phosphoglycolate [extracellular space] <=> 2-Phosphoglycolate [cytosol] + H+ [cytosol] | several | - | - | -
4-hydroxy-L-threonine transport | 4-Hydroxy-L-threonine [extracellular space] <=> 4-Hydroxy-L-threonine [periplasm] | several | - | fig_6666666_879901_peg_1602 | -
N-Acetyl-D-glucosamine transport via PEP:Pyr PTS | Phosphoenolpyruvate [cytosol] + N-Acetyl-D-glucosamine [extracellular space] => N-Acetyl-D-glucosamine 6-phosphate [cytosol] + Pyruvate [cytosol] | several | - | fig_6666666_879901_peg_1610 or (fig_6666666_879901_peg_1610 and fig_6666666_879901_peg_3537) or (fig_6666666_879901_peg_1610 and fig_6666666_879901_peg_3537 and fig_6666666_879901_peg_3672) | -
Adenosine transport in via proton symport | Adenosine [extracellular space] + H+ [extracellular space] => Adenosine [cytosol] + H+ [cytosol] | several | - | fig_6666666_879901_peg_2214 | -
L-alanine transport via ABC system | ATP [cytosol] + H2O [cytosol] + L-Alanine [extracellular space] => ADP [cytosol] + L-Alanine [cytosol] + H+ [cytosol] + Phosphate [cytosol] | several | - | fig_6666666_879901_peg_425 or (fig_6666666_879901_peg_422 and fig_6666666_879901_peg_423 and fig_6666666_879901_peg_424 and fig_6666666_879901_peg_425 and fig_6666666_879901_peg_806) | -
L-arabinose transport via ABC system | ATP [cytosol] + H2O [cytosol] + L-Arabinose [extracellular space] => ADP [cytosol] + L-Arabinose [cytosol] + H+ [cytosol] + Phosphate [cytosol] | several | 3.6.3.17 | (fig_6666666_879901_peg_1074 and fig_6666666_879901_peg_1075 and fig_6666666_879901_peg_852) or (fig_6666666_879901_peg_1076 and fig_6666666_879901_peg_1077 and fig_6666666_879901_peg_1078) | -
L-arabinose transport via proton symport | L-Arabinose [extracellular space] + H+ [extracellular space] <=> L-Arabinose [cytosol] + H+ [cytosol] | several | - | fig_6666666_879901_peg_557 or fig_6666666_879901_peg_960 | -
L asparagine reversible transport via proton symport | L-Asparagine [extracellular space] + H+ [extracellular space] <=> L-Asparagine [cytosol] + H+ [cytosol] | several | - | - | -
L-aspartate transport via ABC system | ATP [cytosol] + H2O [cytosol] + L-Aspartate [extracellular space] => ADP [cytosol] + L-Aspartate [cytosol] + H+ [cytosol] + Phosphate [cytosol] | several | 3.6.3.21 | fig_6666666_879901_peg_687 | -
L aspartate reversible transport via proton symport | L-Aspartate [extracellular space] + H+ [extracellular space] <=> L-Aspartate [cytosol] + H+ [cytosol] | several | - | fig_6666666_879901_peg_803 | -
Cadminum transport out via antiport | Cadmium [cytosol] + H+ [extracellular space] + Potassium [extracellular space] => H+ [cytosol] + Potassium [cytosol] + Cadmium [extracellular space] | several | - | - | -
Choline transport via ABC system | ATP [cytosol] + H2O [cytosol] + Choline [extracellular space] => ADP [cytosol] + Choline [cytosol] + H+ [cytosol] + Phosphate [cytosol] | several | - | fig_6666666_879901_peg_1834 or (fig_6666666_879901_peg_1636 and fig_6666666_879901_peg_1833) or (fig_6666666_879901_peg_3904 and fig_6666666_879901_peg_3905 and fig_6666666_879901_peg_3906 and fig_6666666_879901_peg_3907) | -
Choline sulfate transport in via ABC system | ATP [cytosol] + H2O [cytosol] + Choline sulfate [extracellular space] => ADP [cytosol] + H+ [cytosol] + Phosphate [cytosol] + Choline sulfate [cytosol] | several | - | fig_6666666_879901_peg_1636 and fig_6666666_879901_peg_1833 | -
Cobalt (Co+2) transport via diffusion (extracellular to cytoplasm) | Co2+ [cytosol] <=> Co2+ [extracellular space] | several | - | fig_6666666_879901_peg_1369 | -
L-carnitine transport via ABC system | ATP [cytosol] + H2O [cytosol] + L-Carnitine [extracellular space] => ADP [cytosol] + L-Carnitine [cytosol] + H+ [cytosol] + Phosphate [cytosol] | several | - | fig_6666666_879901_peg_1834 or (fig_6666666_879901_peg_1636 and fig_6666666_879901_peg_1833) | -
Chromate transport out via proton antiport | H+ [extracellular space] + Chromate [cytosol] => H+ [cytosol] + Chromate [extracellular space] | several | - | fig_6666666_879901_peg_1685 or fig_6666666_879901_peg_1686 | -
Copper export via ATPase | ATP [cytosol] + Cu2+ [cytosol] + H2O [cytosol] => ADP [cytosol] + H+ [cytosol] + Phosphate [cytosol] + Cu2+ [extracellular space] | several | 3.6.3.4 | fig_6666666_879901_peg_1921 or fig_6666666_879901_peg_1924 | -
Cytidine transport in via proton symport | Cytidine [extracellular space] + H+ [extracellular space] => Cytidine [cytosol] + H+ [cytosol] | several | - | fig_6666666_879901_peg_2214 | -
Diacetyl transport out via proton antiport | H+ [extracellular space] + Diacetyl [cytosol] => H+ [cytosol] + Diacetyl [extracellular space] | several | - | - | -
D-alanine transport via proton symport | D-Alanine [extracellular space] + H+ [extracellular space] <=> D-Alanine [cytosol] + H+ [cytosol] | several | - | fig_6666666_879901_peg_2375 or fig_6666666_879901_peg_2874 or fig_6666666_879901_peg_2906 | -
Dextrin transport in via proton symport | H+ [extracellular space] + Dextrin [extracellular space] => H+ [cytosol] + Dextrin [cytosol] | several | - | - | -
Dipeptide transport via ABC system  cgly | ATP [cytosol] + H2O [cytosol] + Cys-Gly [extracellular space] => ADP [cytosol] + Cys-Gly [cytosol] + H+ [cytosol] + Phosphate [cytosol] | several | - | fig_6666666_879901_peg_1621 and fig_6666666_879901_peg_193 and fig_6666666_879901_peg_264 | -
D-serine transport via proton symport | H+ [extracellular space] + D-Serine [extracellular space] <=> H+ [cytosol] + D-Serine [cytosol] | several | - | fig_6666666_879901_peg_2874 | -
Iron (II) transport via ABC system | ATP [cytosol] + H2O [cytosol] + Fe2+ [extracellular space] => ADP [cytosol] + Fe2+ [cytosol] + H+ [cytosol] + Phosphate [cytosol] | several | - | fig_6666666_879901_peg_1526 or fig_6666666_879901_peg_553 or (fig_6666666_879901_peg_1900 and fig_6666666_879901_peg_2677) | -
Iron (III) transport via ABC system | ATP [cytosol] + H2O [cytosol] + Fe3+ [extracellular space] => ADP [cytosol] + Fe3+ [cytosol] + H+ [cytosol] + Phosphate [cytosol] | several | 3.6.3.30 | fig_6666666_879901_peg_1526 or fig_6666666_879901_peg_18 or fig_6666666_879901_peg_2700 or fig_6666666_879901_peg_3806 or (fig_6666666_879901_peg_18 and fig_6666666_879901_peg_3806) | -
Iron  III  dicitrate transport via ABC system | ATP [cytosol] + H2O [cytosol] + 2 Citrate [extracellular space] + Fe3+ [extracellular space] => ADP [cytosol] + 2 Citrate [cytosol] + Fe3+ [cytosol] + H+ [cytosol] + Phosphate [cytosol] | several | - | fig_6666666_879901_peg_3137 or fig_6666666_879901_peg_3138 or (fig_6666666_879901_peg_3137 and fig_6666666_879901_peg_3138) or (fig_6666666_879901_peg_2039 and fig_6666666_879901_peg_2040 and fig_6666666_879901_peg_2041) | -
Folate transport via proton simport | H+ [extracellular space] + Folate [extracellular space] <=> H+ [cytosol] + Folate [cytosol] | several | - | - | -
D-fructose transport via PEP:Pyr PTS | Phosphoenolpyruvate [cytosol] + D-Fructose [extracellular space] => D-Fructose 1-phosphate [cytosol] + Pyruvate [cytosol] | several | - | (fig_6666666_879901_peg_1610 and fig_6666666_879901_peg_2630) or (fig_6666666_879901_peg_1610 and fig_6666666_879901_peg_3672) or (fig_6666666_879901_peg_2628 and fig_6666666_879901_peg_2630) or (fig_6666666_879901_peg_1610 and fig_6666666_879901_peg_3670 and fig_6666666_879901_peg_3672) | -
D-fructose transport in via proton symport (periplasm) | D-Fructose [periplasm] + H+ [periplasm] => D-Fructose [cytosol] + H+ [cytosol] | several | - | fig_6666666_879901_peg_858 | -
Fumarate reversible transport via symport | Fumarate [extracellular space] + H+ [extracellular space] <=> Fumarate [cytosol] + H+ [cytosol] | several | - | fig_6666666_879901_peg_1130 | -
D-galactose transport via ABC system | ATP [cytosol] + H2O [cytosol] + D-Galactose [extracellular space] => ADP [cytosol] + D-Galactose [cytosol] + H+ [cytosol] + Phosphate [cytosol] | several | 3.6.3.17 | fig_6666666_879901_peg_2950 | -
Galactarate transport in via proton symport | H+ [extracellular space] + D Galactarate [extracellular space] => H+ [cytosol] + D Galactarate [cytosol] | several | - | - | -
D galactose transport in via proton symport | D-Galactose [extracellular space] + H+ [extracellular space] => D-Galactose [cytosol] + H+ [cytosol] | several | - | fig_6666666_879901_peg_2087 or fig_6666666_879901_peg_557 | -
Galactitol transport via PEP:Pyr PTS | Phosphoenolpyruvate [cytosol] + Galactitol [extracellular space] => Galactitol 1-phosphate [cytosol] + Pyruvate [cytosol] | several | - | fig_6666666_879901_peg_1610 | -
D-glucosamine transport via PEP:Pyr PTS | Phosphoenolpyruvate [cytosol] + D-Glucosamine [extracellular space] => D-Glucosamine 6-phosphate [cytosol] + Pyruvate [cytosol] | several | - | fig_6666666_879901_peg_1610 or (fig_6666666_879901_peg_1610 and fig_6666666_879901_peg_3672) | -
Gamma butyrobetaine transport in via ABC system | ATP [cytosol] + H2O [cytosol] + Gamma-butyrobetaine [extracellular space] => ADP [cytosol] + Gamma-butyrobetaine [cytosol] + H+ [cytosol] + Phosphate [cytosol] | several | - | fig_6666666_879901_peg_1636 and fig_6666666_879901_peg_1833 | -
D-glucose transport via ABC system | ATP [cytosol] + H2O [cytosol] + D-Glucose [extracellular space] => ADP [cytosol] + D-Glucose [cytosol] + H+ [cytosol] + Phosphate [cytosol] | several | 3.6.3.17 | fig_6666666_879901_peg_2650 and fig_6666666_879901_peg_2651 and fig_6666666_879901_peg_3754 | -
D-gluconate transport via proton symport, reversible | D-Gluconate [extracellular space] + H+ [extracellular space] <=> D-Gluconate [cytosol] + H+ [cytosol] | several | - | fig_6666666_879901_peg_3097 | -
D-glucose transport via PEP:Pyr PTS | Phosphoenolpyruvate [cytosol] + D-Glucose [extracellular space] => D-Glucose 6-phosphate [cytosol] + Pyruvate [cytosol] | several | - | fig_6666666_879901_peg_1610 or (fig_6666666_879901_peg_1610 and fig_6666666_879901_peg_3672) | -
L-glutamine transport via ABC system | ATP [cytosol] + H2O [cytosol] + L-Glutamine [extracellular space] => ADP [cytosol] + L-Glutamine [cytosol] + H+ [cytosol] + Phosphate [cytosol] | several | 3.6.3.21 | fig_6666666_879901_peg_687 or (fig_6666666_879901_peg_1494 and fig_6666666_879901_peg_2559) or (fig_6666666_879901_peg_3739 and fig_6666666_879901_peg_3740 and fig_6666666_879901_peg_3741) | -
L-glutamate transport via ABC system | ATP [cytosol] + H2O [cytosol] + L-Glutamate [extracellular space] => ADP [cytosol] + L-Glutamate [cytosol] + H+ [cytosol] + Phosphate [cytosol] | several | 3.6.3.21 | fig_6666666_879901_peg_687 or (fig_6666666_879901_peg_1493 and fig_6666666_879901_peg_1494) | -
L glutamate transport via proton symport  reversible | L-Glutamate [extracellular space] + H+ [extracellular space] <=> L-Glutamate [cytosol] + H+ [cytosol] | several | - | fig_6666666_879901_peg_1130 or fig_6666666_879901_peg_803 | -
Na+/glutamate symport | L-Glutamate [extracellular space] + Sodium [extracellular space] => L-Glutamate [cytosol] + Sodium [cytosol] | several | - | fig_6666666_879901_peg_1130 or fig_6666666_879901_peg_803 | -
Glycine transport via ABC system | ATP [cytosol] + H2O [cytosol] + Glycine [periplasm] => ADP [cytosol] + Glycine [cytosol] + H+ [cytosol] + Phosphate [cytosol] | several | - | (fig_6666666_879901_peg_4069 and fig_6666666_879901_peg_4070 and fig_6666666_879901_peg_4071 and fig_6666666_879901_peg_4072) or (fig_6666666_879901_peg_805 and fig_6666666_879901_peg_806 and fig_6666666_879901_peg_807 and fig_6666666_879901_peg_808 and fig_6666666_879901_peg_809) | -
Glycine betaine transport via ABC system | ATP [cytosol] + H2O [cytosol] + Glycine betaine [extracellular space] => ADP [cytosol] + Glycine betaine [cytosol] + H+ [cytosol] + Phosphate [cytosol] | several | - | fig_6666666_879901_peg_1834 or (fig_6666666_879901_peg_1636 and fig_6666666_879901_peg_1833) or (fig_6666666_879901_peg_2012 and fig_6666666_879901_peg_2013) or (fig_6666666_879901_peg_2011 and fig_6666666_879901_peg_2012 and fig_6666666_879901_peg_2013) or (fig_6666666_879901_peg_3904 and fig_6666666_879901_peg_3905 and fig_6666666_879901_peg_3906 and fig_6666666_879901_peg_3907) | -
Glycine betaine transport via proton symport, reversible | Glycine betaine [extracellular space] + H+ [extracellular space] <=> Glycine betaine [cytosol] + H+ [cytosol] | several | - | fig_6666666_879901_peg_1101 or fig_6666666_879901_peg_1190 or fig_6666666_879901_peg_1423 | -
Sn-Glycerol 3-phosphate transport via ABC system | ATP [cytosol] + H2O [cytosol] + Glycerol 3-phosphate [extracellular space] => ADP [cytosol] + Glycerol 3-phosphate [cytosol] + H+ [cytosol] + Phosphate [cytosol] | several | 3.6.3.20 | (fig_6666666_879901_peg_1039 and fig_6666666_879901_peg_3754) or (fig_6666666_879901_peg_1073 and fig_6666666_879901_peg_342) or (fig_6666666_879901_peg_1041 and fig_6666666_879901_peg_853 and fig_6666666_879901_peg_854) or (fig_6666666_879901_peg_3751 and fig_6666666_879901_peg_3752 and fig_6666666_879901_peg_3753 and fig_6666666_879901_peg_3754) | -
Hexadecanoate transport via proton symport | H+ [extracellular space] + Hexadecanoate (n-C16:0) [extracellular space] => H+ [cytosol] + Hexadecanoate (n-C16:0) [cytosol] | several | - | fig_6666666_879901_peg_2263 | -
Hexadecanoate transport via proton symport | H+ [periplasm] + Hexadecanoate (n-C16:0) [periplasm] => H+ [cytosol] + Hexadecanoate (n-C16:0) [cytosol] | several | - | fig_6666666_879901_peg_1959 or fig_6666666_879901_peg_2263 | -
Hexanesulfonate transport via ABC system | ATP [cytosol] + H2O [cytosol] + Hexanesulfonate [extracellular space] => ADP [cytosol] + H+ [cytosol] + Phosphate [cytosol] + Hexanesulfonate [cytosol] | several | - | fig_6666666_879901_peg_2732 | -
L-histidine transport via ABC system | ATP [cytosol] + H2O [cytosol] + L-Histidine [extracellular space] => ADP [cytosol] + H+ [cytosol] + L-Histidine [cytosol] + Phosphate [cytosol] | several | 3.6.3.21 | fig_6666666_879901_peg_1216 and fig_6666666_879901_peg_1217 | -
L-isoleucine transport via ABC system | ATP [cytosol] + H2O [cytosol] + L-Isoleucine [extracellular space] => ADP [cytosol] + H+ [cytosol] + L-Isoleucine [cytosol] + Phosphate [cytosol] | several | - | fig_6666666_879901_peg_425 or (fig_6666666_879901_peg_422 and fig_6666666_879901_peg_423 and fig_6666666_879901_peg_424 and fig_6666666_879901_peg_425 and fig_6666666_879901_peg_806) | -
Inositol transport in via ABC transport | ATP [cytosol] + H2O [cytosol] + Myo-Inositol [extracellular space] => ADP [cytosol] + H+ [cytosol] + Myo-Inositol [cytosol] + Phosphate [cytosol] | several | - | fig_6666666_879901_peg_1041 | -
Potassium transport via uniport (facilitated diffusion) | Potassium [extracellular space] => Potassium [cytosol] | several | - | fig_6666666_879901_peg_1156 | -
Lactose transport via ABC system (import) | ATP [cytosol] + H2O [cytosol] + Lactose [extracellular space] => ADP [cytosol] + H+ [cytosol] + Lactose [cytosol] + Phosphate [cytosol] | several | - | fig_6666666_879901_peg_1074 | -
L-leucine transport via ABC system | ATP [cytosol] + H2O [cytosol] + L-Leucine [extracellular space] => ADP [cytosol] + H+ [cytosol] + L-Leucine [cytosol] + Phosphate [cytosol] | several | - | fig_6666666_879901_peg_425 or (fig_6666666_879901_peg_422 and fig_6666666_879901_peg_423 and fig_6666666_879901_peg_424 and fig_6666666_879901_peg_425 and fig_6666666_879901_peg_806) | -
L lysine transport out via proton antiport reversible | L-Lysine [cytosol] + H+ [extracellular space] => H+ [cytosol] + L-Lysine [extracellular space] | several | - | fig_6666666_879901_peg_1363 | -
Malate HNa lactate antiporter | L-Lactate [cytosol] + Sodium [cytosol] + 2 H+ [extracellular space] + L-Malate [extracellular space] => 2 H+ [cytosol] + L-Malate [cytosol] + L-Lactate [extracellular space] + Sodium [extracellular space] | several | - | fig_6666666_879901_peg_1208 | -
L malate reversible transport via proton symport | H+ [extracellular space] + L-Malate [extracellular space] <=> H+ [cytosol] + L-Malate [cytosol] | several | - | fig_6666666_879901_peg_1130 | -
Maltose transport via ABC system | ATP [cytosol] + H2O [cytosol] + Maltose [extracellular space] => ADP [cytosol] + H+ [cytosol] + Maltose [cytosol] + Phosphate [cytosol] | several | 3.6.3.19 | fig_6666666_879901_peg_1040 or fig_6666666_879901_peg_2652 or (fig_6666666_879901_peg_1039 and fig_6666666_879901_peg_3754) or (fig_6666666_879901_peg_2650 and fig_6666666_879901_peg_2651 and fig_6666666_879901_peg_3754) or (fig_6666666_879901_peg_2642 and fig_6666666_879901_peg_2643 and fig_6666666_879901_peg_2644 and fig_6666666_879901_peg_2645 and fig_6666666_879901_peg_2647) | -
MALTHPabc | ATP [cytosol] + H2O [cytosol] + Maltoheptaose [extracellular space] => ADP [cytosol] + H+ [cytosol] + Maltoheptaose [cytosol] + Phosphate [cytosol] | several | - | fig_6666666_879901_peg_2650 and fig_6666666_879901_peg_2651 and fig_6666666_879901_peg_3754 | -
Maltohexaose transport via ABC system | ATP [cytosol] + H2O [cytosol] + Maltohexaose [extracellular space] => ADP [cytosol] + H+ [cytosol] + Maltohexaose [cytosol] + Phosphate [cytosol] | several | - | fig_6666666_879901_peg_2642 and fig_6666666_879901_peg_2643 and fig_6666666_879901_peg_2644 and fig_6666666_879901_peg_2645 and fig_6666666_879901_peg_2647 | -
Maltose transport via PEP:Pyr PTS | Phosphoenolpyruvate [cytosol] + Maltose [extracellular space] => Maltose 6'-phosphate [cytosol] + Pyruvate [cytosol] | several | - | (fig_6666666_879901_peg_1610 and fig_6666666_879901_peg_2645) or (fig_6666666_879901_peg_1610 and fig_6666666_879901_peg_3672) | -
Maltotriose transport via ABC system | ATP [cytosol] + H2O [cytosol] + Maltotriose [extracellular space] => ADP [cytosol] + H+ [cytosol] + Maltotriose [cytosol] + Phosphate [cytosol] | several | 3.6.3 | fig_6666666_879901_peg_2642 and fig_6666666_879901_peg_2643 and fig_6666666_879901_peg_2644 and fig_6666666_879901_peg_2645 and fig_6666666_879901_peg_2647 | -
MAN1P transport inout via proton symport | H+ [extracellular space] + D-Mannose 1-phosphate [extracellular space] <=> H+ [cytosol] + D-Mannose 1-phosphate [cytosol] | several | - | - | -
D-mannose transport via PEP:Pyr PTS | Phosphoenolpyruvate [cytosol] + D-Mannose [extracellular space] => D-Mannose 6-phosphate [cytosol] + Pyruvate [cytosol] | several | - | fig_6666666_879901_peg_1610 or (fig_6666666_879901_peg_1610 and fig_6666666_879901_peg_3672) | -
L-methionine transport via ABC system | ATP [cytosol] + H2O [cytosol] + L-Methionine [extracellular space] => ADP [cytosol] + H+ [cytosol] + L-Methionine [cytosol] + Phosphate [cytosol] | several | - | fig_6666666_879901_peg_2559 or (fig_6666666_879901_peg_20 and fig_6666666_879901_peg_2280) or (fig_6666666_879901_peg_1049 and fig_6666666_879901_peg_1050 and fig_6666666_879901_peg_1051) | -
Magnesium transport in/out via permease (no H+) | Magnesium [extracellular space] => Magnesium [cytosol] | several | - | fig_6666666_879901_peg_1369 or fig_6666666_879901_peg_673 | -
Manganese transport via ABC system | ATP [cytosol] + H2O [cytosol] + Mn2+ [extracellular space] => ADP [cytosol] + H+ [cytosol] + Mn2+ [cytosol] + Phosphate [cytosol] | several | 3.6.3.35 | fig_6666666_879901_peg_1682 or fig_6666666_879901_peg_3340 or (fig_6666666_879901_peg_783 and fig_6666666_879901_peg_784 and fig_6666666_879901_peg_785) or (fig_6666666_879901_peg_2032 and fig_6666666_879901_peg_2033 and fig_6666666_879901_peg_2034 and fig_6666666_879901_peg_2035) | -
Mannitol transport via PEP:Pyr PTS | Phosphoenolpyruvate [cytosol] + D-Mannitol [extracellular space] => D-Mannitol 1-phosphate [cytosol] + Pyruvate [cytosol] | several | - | fig_6666666_879901_peg_1610 or (fig_6666666_879901_peg_1610 and fig_6666666_879901_peg_3672) | -
Molybdate transport via ABC system | ATP [cytosol] + H2O [cytosol] + Molybdate [extracellular space] => ADP [cytosol] + H+ [cytosol] + Molybdate [cytosol] + Phosphate [cytosol] | several | 3.6.3.29 | fig_6666666_879901_peg_1900 or fig_6666666_879901_peg_3692 | -
NADH: quinone oxidoreductas, NQR-type | 4 H+ [cytosol] + Sodium [cytosol] + NADH [cytosol] + Ubiquinone-8 [cytosol] => NAD+ [cytosol] + Ubiquinol-8 [cytosol] + 3 H+ [periplasm] + Sodium [periplasm] | several | - | fig_6666666_879901_peg_110 and fig_6666666_879901_peg_111 and fig_6666666_879901_peg_112 and fig_6666666_879901_peg_113 and fig_6666666_879901_peg_114 and fig_6666666_879901_peg_115 | -
Sodium proton antiporter (H:NA is 2) | Sodium [cytosol] + 2 H+ [extracellular space] => 2 H+ [cytosol] + Sodium [extracellular space] | several | - | fig_6666666_879901_peg_352 | -
Ammonia ireversible transport (periplasm) | H+ [periplasm] + Ammonium [periplasm] => H+ [cytosol] + Ammonium [cytosol] | several | - | fig_6666666_879901_peg_3017 | -
Nickel transport via ABC system | ATP [cytosol] + H2O [cytosol] + Nickel [extracellular space] => ADP [cytosol] + H+ [cytosol] + Nickel [cytosol] + Phosphate [cytosol] | several | 3.6.3.24 | fig_6666666_879901_peg_108 or fig_6666666_879901_peg_1832 | -
Octadecanoate transport via proton symport | H+ [extracellular space] + Octadecanoate (n-C18:0) [extracellular space] => H+ [cytosol] + Octadecanoate (n-C18:0) [cytosol] | several | - | fig_6666666_879901_peg_2263 | -
Octadecanoate transport via proton symport | H+ [periplasm] + Octadecanoate (n-C18:0) [periplasm] => H+ [cytosol] + Octadecanoate (n-C18:0) [cytosol] | several | - | fig_6666666_879901_peg_1846 | -
Octadecenoate transport via proton symport | H+ [periplasm] + Octadecenoate (n-C18:1) [periplasm] => H+ [cytosol] + Octadecenoate (n-C18:1) [cytosol] | several | - | fig_6666666_879901_peg_1846 | -
Pdima translocase | Phthiocerol dimycocerosate A (Mtb) [cytosol] => Phthiocerol dimycocerosate A (Mtb) [extracellular space] | several | - | - | -
Phosphate transport via ABC system | ATP [cytosol] + H2O [cytosol] + Phosphate [extracellular space] => ADP [cytosol] + H+ [cytosol] + 2 Phosphate [cytosol] | several | 3.6.3.27 | fig_6666666_879901_peg_1838 or (fig_6666666_879901_peg_1838 and fig_6666666_879901_peg_1839 and fig_6666666_879901_peg_1840) | -
L-proline transport via ABC system | ATP [cytosol] + H2O [cytosol] + L-Proline [extracellular space] => ADP [cytosol] + H+ [cytosol] + Phosphate [cytosol] + L-Proline [cytosol] | several | - | fig_6666666_879901_peg_18 or fig_6666666_879901_peg_1834 or (fig_6666666_879901_peg_2011 and fig_6666666_879901_peg_2012 and fig_6666666_879901_peg_2013) | -
Putrescine transport via ABC system | ATP [cytosol] + H2O [cytosol] + Putrescine [extracellular space] => ADP [cytosol] + H+ [cytosol] + Phosphate [cytosol] + Putrescine [cytosol] | several | 3.6.3.31 | fig_6666666_879901_peg_3706 or (fig_6666666_879901_peg_3701 and fig_6666666_879901_peg_3706) or (fig_6666666_879901_peg_3703 and fig_6666666_879901_peg_3704 and fig_6666666_879901_peg_3706) or (fig_6666666_879901_peg_3704 and fig_6666666_879901_peg_3705 and fig_6666666_879901_peg_3706) or (fig_6666666_879901_peg_1899 and fig_6666666_879901_peg_3701 and fig_6666666_879901_peg_3705 and fig_6666666_879901_peg_3706) | -
Raffinose transport in via proton symport | H+ [extracellular space] + Raffinose [extracellular space] => H+ [cytosol] + Raffinose [cytosol] | several | - | - | -
Ferredoxin:NAD oxidoreductase ( 2 protons traslocation) | 3 H+ [cytosol] + NAD+ [cytosol] + Ferredoxin (reduced form 4:2) [cytosol] => NADH [cytosol] + 2 H+ [extracellular space] + Ferredoxin (oxidized form 4:2) [cytosol] | several | - | fig_6666666_879901_peg_1121 | -
Salicin transport via PEP:Pyr PTS | Phosphoenolpyruvate [cytosol] + Salicin [extracellular space] => Pyruvate [cytosol] + Salicin 6-phosphate [cytosol] | several | - | fig_6666666_879901_peg_1610 and fig_6666666_879901_peg_3672 | -
L-serine transport via ABC system (periplasm) | ATP [cytosol] + H2O [cytosol] + L-Serine [periplasm] => ADP [cytosol] + H+ [cytosol] + Phosphate [cytosol] + L-Serine [cytosol] | several | - | fig_6666666_879901_peg_805 and fig_6666666_879901_peg_806 and fig_6666666_879901_peg_807 and fig_6666666_879901_peg_808 and fig_6666666_879901_peg_809 | -
Sulfate transport in via proton symport | H+ [extracellular space] + Sulfate [extracellular space] => H+ [cytosol] + Sulfate [cytosol] | several | - | fig_6666666_879901_peg_2694 or fig_6666666_879901_peg_271 | -
Spermidine transport via ABC system | ATP [cytosol] + H2O [cytosol] + Spermidine [extracellular space] => ADP [cytosol] + H+ [cytosol] + Phosphate [cytosol] + Spermidine [cytosol] | several | 3.6.3.31 | fig_6666666_879901_peg_3706 or (fig_6666666_879901_peg_3703 and fig_6666666_879901_peg_3706) or (fig_6666666_879901_peg_3703 and fig_6666666_879901_peg_3704 and fig_6666666_879901_peg_3706) or (fig_6666666_879901_peg_3704 and fig_6666666_879901_peg_3705 and fig_6666666_879901_peg_3706) or (fig_6666666_879901_peg_1899 and fig_6666666_879901_peg_3701 and fig_6666666_879901_peg_3705 and fig_6666666_879901_peg_3706) | -
Sulfur diffusion | Sulfur [extracellular space] <=> Sulfur [cytosol] | several | - | none (spontaneous) | -
Sucrose transport via PEP:Pyr PTS | Phosphoenolpyruvate [cytosol] + Sucrose [extracellular space] => Pyruvate [cytosol] + Sucrose 6-phosphate [cytosol] | several | - | fig_6666666_879901_peg_1610 or (fig_6666666_879901_peg_1610 and fig_6666666_879901_peg_3672) | -
Sucrose ABC transporter (periplasm) | ATP [cytosol] + H2O [cytosol] + Sucrose [periplasm] => ADP [cytosol] + H+ [cytosol] + Phosphate [cytosol] + Sucrose [cytosol] | several | - | fig_6666666_879901_peg_1039 and fig_6666666_879901_peg_1072 | -
Sulfate transport via ABC system | ATP [cytosol] + H2O [cytosol] + Sulfate [extracellular space] => ADP [cytosol] + H+ [cytosol] + Phosphate [cytosol] + Sulfate [cytosol] | several | 3.6.3.25 | fig_6666666_879901_peg_1900 or fig_6666666_879901_peg_271 or fig_6666666_879901_peg_3661 or (fig_6666666_879901_peg_2395 and fig_6666666_879901_peg_511 and fig_6666666_879901_peg_512 and fig_6666666_879901_peg_513) or (fig_6666666_879901_peg_511 and fig_6666666_879901_peg_512 and fig_6666666_879901_peg_513 and fig_6666666_879901_peg_514) | -
Taurine transport via ABC system | ATP [cytosol] + H2O [cytosol] + Taurine [extracellular space] => ADP [cytosol] + H+ [cytosol] + Phosphate [cytosol] + Taurine [cytosol] | several | 3.6.3.36 | fig_6666666_879901_peg_2732 | -
Thiamine transport via ABC system | ATP [cytosol] + H2O [cytosol] + Thiamin [extracellular space] => ADP [cytosol] + H+ [cytosol] + Phosphate [cytosol] + Thiamin [cytosol] | several | - | fig_6666666_879901_peg_1900 | -
Thymidine transport in via proton symport | H+ [extracellular space] + Thymidine [extracellular space] => H+ [cytosol] + Thymidine [cytosol] | several | - | fig_6666666_879901_peg_2214 | -
Trehalose  transport via ABC system | ATP [cytosol] + H2O [cytosol] + Trehalose [extracellular space] => ADP [cytosol] + H+ [cytosol] + Phosphate [cytosol] + Trehalose [cytosol] | several | - | fig_6666666_879901_peg_2650 and fig_6666666_879901_peg_2651 and fig_6666666_879901_peg_3754 | -
Trehalose transport via PEP:Pyr PTS | Phosphoenolpyruvate [cytosol] + Trehalose [extracellular space] => Pyruvate [cytosol] + Alpha,alpha'-Trehalose 6-phosphate [cytosol] | several | 2.7.1.69 | fig_6666666_879901_peg_1610 or (fig_6666666_879901_peg_1610 and fig_6666666_879901_peg_3672) | -
Thiosulfate transport via ABC system | ATP [cytosol] + H2O [cytosol] + Thiosulfate [extracellular space] => ADP [cytosol] + H+ [cytosol] + Phosphate [cytosol] + Thiosulfate [cytosol] | several | 3.6.3.25 | fig_6666666_879901_peg_1900 or fig_6666666_879901_peg_271 or fig_6666666_879901_peg_3661 or (fig_6666666_879901_peg_511 and fig_6666666_879901_peg_512 and fig_6666666_879901_peg_513) or (fig_6666666_879901_peg_511 and fig_6666666_879901_peg_512 and fig_6666666_879901_peg_513 and fig_6666666_879901_peg_514) | -
Tetradecanoate transport via proton symport | H+ [extracellular space] + Tetradecanoate (n-C14:0) [extracellular space] => H+ [cytosol] + Tetradecanoate (n-C14:0) [cytosol] | several | - | fig_6666666_879901_peg_2263 | -
Uracil transport in via proton symport | H+ [extracellular space] + Uracil [extracellular space] => H+ [cytosol] + Uracil [cytosol] | several | - | fig_6666666_879901_peg_1035 or fig_6666666_879901_peg_1173 or fig_6666666_879901_peg_1174 | -
Urate permease | H+ [extracellular space] + Urate [extracellular space] <=> H+ [cytosol] + Urate [cytosol] | several | - | fig_6666666_879901_peg_3044 or fig_6666666_879901_peg_3327 | -
L-valine transport via ABC system | ATP [cytosol] + H2O [cytosol] + L-Valine [extracellular space] => ADP [cytosol] + H+ [cytosol] + Phosphate [cytosol] + L-Valine [cytosol] | several | - | fig_6666666_879901_peg_425 or (fig_6666666_879901_peg_422 and fig_6666666_879901_peg_423 and fig_6666666_879901_peg_424 and fig_6666666_879901_peg_425 and fig_6666666_879901_peg_806) | -
Xanthine transport in via proton symport | H+ [extracellular space] + Xanthine [extracellular space] => H+ [cytosol] + Xanthine [cytosol] | several | - | fig_6666666_879901_peg_2973 or fig_6666666_879901_peg_3044 | -
D-xylose transport via ABC system | ATP [cytosol] + H2O [cytosol] + D-Xylose [extracellular space] => ADP [cytosol] + H+ [cytosol] + Phosphate [cytosol] + D-Xylose [cytosol] | several | - | (fig_6666666_879901_peg_192 and fig_6666666_879901_peg_265) or (fig_6666666_879901_peg_2950 and fig_6666666_879901_peg_3969) or (fig_6666666_879901_peg_2650 and fig_6666666_879901_peg_2651 and fig_6666666_879901_peg_3754) or (fig_6666666_879901_peg_2950 and fig_6666666_879901_peg_3078 and fig_6666666_879901_peg_3966) | -
D-xylose transport in via proton symport | H+ [extracellular space] + D-Xylose [extracellular space] => H+ [cytosol] + D-Xylose [cytosol] | several | - | fig_6666666_879901_peg_557 | -
Zinc transport via ABC system | ATP [cytosol] + H2O [cytosol] + Zinc [extracellular space] => ADP [cytosol] + H+ [cytosol] + Phosphate [cytosol] + Zinc [cytosol] | several | 3.6.3.5 | fig_6666666_879901_peg_1682 or fig_6666666_879901_peg_2732 or fig_6666666_879901_peg_3340 or (fig_6666666_879901_peg_783 and fig_6666666_879901_peg_784 and fig_6666666_879901_peg_785) | -
Acetoin transport via ABC system | ATP [cytosol] + H2O [cytosol] + R Acetoin [extracellular space] => ADP [cytosol] + H+ [cytosol] + Phosphate [cytosol] + R Acetoin [cytosol] | several | - | fig_6666666_879901_peg_1952 and fig_6666666_879901_peg_2737 | -
Acetoin efflux  via ABC system | ATP [cytosol] + H2O [cytosol] + R Acetoin [cytosol] => ADP [cytosol] + H+ [cytosol] + Phosphate [cytosol] + R Acetoin [extracellular space] | several | - | fig_6666666_879901_peg_1952 and fig_6666666_879901_peg_2737 | -
D-ribose transport via ABC system | ATP [cytosol] + H2O [cytosol] + D-Ribose [extracellular space] => ADP [cytosol] + H+ [cytosol] + Phosphate [cytosol] + D-Ribose [cytosol] | several | 3.6.3.17 | fig_6666666_879901_peg_1807 or fig_6666666_879901_peg_3967 or (fig_6666666_879901_peg_2949 and fig_6666666_879901_peg_2950) or (fig_6666666_879901_peg_1802 and fig_6666666_879901_peg_1807 and fig_6666666_879901_peg_2949) or (fig_6666666_879901_peg_2650 and fig_6666666_879901_peg_2651 and fig_6666666_879901_peg_3754) or (fig_6666666_879901_peg_1807 and fig_6666666_879901_peg_1808 and fig_6666666_879901_peg_2949 and fig_6666666_879901_peg_3110) | -
D ribose transport out via ABC system | ATP [cytosol] + H2O [cytosol] + D-Ribose [cytosol] => ADP [cytosol] + H+ [cytosol] + Phosphate [cytosol] + D-Ribose [extracellular space] | several | - | fig_6666666_879901_peg_1807 and fig_6666666_879901_peg_1808 and fig_6666666_879901_peg_2949 and fig_6666666_879901_peg_3110 | -

Genes: fig_6666666_879901_peg_1602, fig_6666666_879901_peg_1610, fig_6666666_879901_peg_3537, fig_6666666_879901_peg_3672, fig_6666666_879901_peg_1952, fig_6666666_879901_peg_2737, fig_6666666_879901_peg_2214, fig_6666666_879901_peg_425, fig_6666666_879901_peg_422, fig_6666666_879901_peg_423, fig_6666666_879901_peg_424, fig_6666666_879901_peg_806, fig_6666666_879901_peg_1074, fig_6666666_879901_peg_1075, fig_6666666_879901_peg_852, fig_6666666_879901_peg_1076, fig_6666666_879901_peg_1077, fig_6666666_879901_peg_1078, fig_6666666_879901_peg_557, fig_6666666_879901_peg_960, fig_6666666_879901_peg_687, fig_6666666_879901_peg_803, fig_6666666_879901_peg_1834, fig_6666666_879901_peg_1636, fig_6666666_879901_peg_1833, fig_6666666_879901_peg_3904, fig_6666666_879901_peg_3905, fig_6666666_879901_peg_3906, fig_6666666_879901_peg_3907, fig_6666666_879901_peg_1369, fig_6666666_879901_peg_1685, fig_6666666_879901_peg_1686, fig_6666666_879901_peg_1921, fig_6666666_879901_peg_1924, fig_6666666_879901_peg_2375, fig_6666666_879901_peg_2874, fig_6666666_879901_peg_2906, fig_6666666_879901_peg_1621, fig_6666666_879901_peg_193, fig_6666666_879901_peg_264, fig_6666666_879901_peg_1526, fig_6666666_879901_peg_553, fig_6666666_879901_peg_1900, fig_6666666_879901_peg_2677, fig_6666666_879901_peg_18, fig_6666666_879901_peg_2700, fig_6666666_879901_peg_3806, fig_6666666_879901_peg_3137, fig_6666666_879901_peg_3138, fig_6666666_879901_peg_2039, fig_6666666_879901_peg_2040, fig_6666666_879901_peg_2041, fig_6666666_879901_peg_2630, fig_6666666_879901_peg_2628, fig_6666666_879901_peg_3670, fig_6666666_879901_peg_858, fig_6666666_879901_peg_1130, fig_6666666_879901_peg_2950, fig_6666666_879901_peg_2087, fig_6666666_879901_peg_2650, fig_6666666_879901_peg_2651, fig_6666666_879901_peg_3754, fig_6666666_879901_peg_3097, fig_6666666_879901_peg_1494, fig_6666666_879901_peg_2559, fig_6666666_879901_peg_3739, fig_6666666_879901_peg_3740, fig_6666666_879901_peg_3741, fig_6666666_879901_peg_1493, fig_6666666_879901_peg_4069, fig_6666666_879901_peg_4070, fig_6666666_879901_peg_4071, fig_6666666_879901_peg_4072, fig_6666666_879901_peg_805, fig_6666666_879901_peg_807, fig_6666666_879901_peg_808, fig_6666666_879901_peg_809, fig_6666666_879901_peg_2012, fig_6666666_879901_peg_2013, fig_6666666_879901_peg_2011, fig_6666666_879901_peg_1101, fig_6666666_879901_peg_1190, fig_6666666_879901_peg_1423, fig_6666666_879901_peg_1039, fig_6666666_879901_peg_1073, fig_6666666_879901_peg_342, fig_6666666_879901_peg_1041, fig_6666666_879901_peg_853, fig_6666666_879901_peg_854, fig_6666666_879901_peg_3751, fig_6666666_879901_peg_3752, fig_6666666_879901_peg_3753, fig_6666666_879901_peg_2263, fig_6666666_879901_peg_1959, fig_6666666_879901_peg_2732, fig_6666666_879901_peg_1216, fig_6666666_879901_peg_1217, fig_6666666_879901_peg_1156, fig_6666666_879901_peg_1363, fig_6666666_879901_peg_1208, fig_6666666_879901_peg_1040, fig_6666666_879901_peg_2652, fig_6666666_879901_peg_2642, fig_6666666_879901_peg_2643, fig_6666666_879901_peg_2644, fig_6666666_879901_peg_2645, fig_6666666_879901_peg_2647, fig_6666666_879901_peg_20, fig_6666666_879901_peg_2280, fig_6666666_879901_peg_1049, fig_6666666_879901_peg_1050, fig_6666666_879901_peg_1051, fig_6666666_879901_peg_673, fig_6666666_879901_peg_1682, fig_6666666_879901_peg_3340, fig_6666666_879901_peg_783, fig_6666666_879901_peg_784, fig_6666666_879901_peg_785, fig_6666666_879901_peg_2032, fig_6666666_879901_peg_2033, fig_6666666_879901_peg_2034, fig_6666666_879901_peg_2035, fig_6666666_879901_peg_3692, fig_6666666_879901_peg_110, fig_6666666_879901_peg_111, fig_6666666_879901_peg_112, fig_6666666_879901_peg_113, fig_6666666_879901_peg_114, fig_6666666_879901_peg_115, fig_6666666_879901_peg_352, fig_6666666_879901_peg_3017, fig_6666666_879901_peg_108, fig_6666666_879901_peg_1832, fig_6666666_879901_peg_1846, fig_6666666_879901_peg_1838, fig_6666666_879901_peg_1839, fig_6666666_879901_peg_1840, fig_6666666_879901_peg_3706, fig_6666666_879901_peg_3701, fig_6666666_879901_peg_3703, fig_6666666_879901_peg_3704, fig_6666666_879901_peg_3705, fig_6666666_879901_peg_1899, fig_6666666_879901_peg_1807, fig_6666666_879901_peg_3967, fig_6666666_879901_peg_2949, fig_6666666_879901_peg_1802, fig_6666666_879901_peg_1808, fig_6666666_879901_peg_3110, fig_6666666_879901_peg_1121, fig_6666666_879901_peg_2694, fig_6666666_879901_peg_271, fig_6666666_879901_peg_1072, fig_6666666_879901_peg_3661, fig_6666666_879901_peg_2395, fig_6666666_879901_peg_511, fig_6666666_879901_peg_512, fig_6666666_879901_peg_513, fig_6666666_879901_peg_514, fig_6666666_879901_peg_1035, fig_6666666_879901_peg_1173, fig_6666666_879901_peg_1174, fig_6666666_879901_peg_3044, fig_6666666_879901_peg_3327, fig_6666666_879901_peg_2973, fig_6666666_879901_peg_192, fig_6666666_879901_peg_265, fig_6666666_879901_peg_3969, fig_6666666_879901_peg_3078, fig_6666666_879901_peg_3966

Subsystem: Transport